One subsystem of manualGapfilling (sysbiolux/ISB705MetabolicNetworkModeling), a genome-scale metabolic model of Arabidopsis thaliana: 3 reactions and 3 genes.

1. 4-Coumarate:oxygen oxidoreductase
   4-Coumarate + Oxygen_c => 3,4-Dihydroxy-trans-cinnamate + H2O_c  (unknownCompartment3)

2. S-Adenosyl-L-methionine:3,4-dihydroxy-trans-cinnamate
   3,4-Dihydroxy-trans-cinnamate + S-Adenosyl-L-methionine => Ferulate + S-Adenosyl-L-homocysteine  (unknownCompartment3)
   Genes: NF

3. Coniferyl aldehyde:NADP+ oxidoreductase (CoA-cinnamoylating)
   Feruloyl-CoA + H+_c + NADPH => CoA_c + Coniferyl aldehyde + NADP+  (unknownCompartment3)
   Genes: CCR1 or CCR2

Genes: NF, CCR1, CCR2

Subsystem: coniferyl alcohol))